Glycerolipid metabolism in an organism or community that the file does not name (part 2 of 3)
Subsystem of universe_draft (cdanielmachado/carveme), a genome-scale metabolic model of an organism or community that the file does not name. It holds 354 reactions.
The model file names no subsystems; reactions are grouped by the subsystem or pathway that their identifiers have in BiGG, VMH, KEGG or MetaCyc, so a group may be only a fragment of its pathway.

135. Linoleate desaturase (18:1(9Z)/18:4(5Z,9Z,12Z,15Z)) (DGTS) (DGTSDS1819Z1845Z9Z12Z15Z)
   2 Nicotinamide adenine dinucleotide - reduced + O2 + Diacylglyceryl-N,N,N-trimethylhomoserine (18:1(9Z)/18:3(5Z,9Z,12Z)) <-> 2 H2O + 2 Nicotinamide adenine dinucleotide + Diacylglyceryl-N,N,N-trimethylhomoserine (18:1(9Z)/18:4(5Z,9Z,12Z,15Z))  (cytosol)

136. Linoleate desaturase (18:2(9Z,12Z)/18:4(5Z,9Z,12Z,15Z)) (DGTSDS1829Z12Z1845Z9Z12Z15Z1)
   2 Nicotinamide adenine dinucleotide - reduced + O2 + Diacylglyceryl-N,N,N-trimethylhomoserine (18:1(9Z)/18:4(5Z,9Z,12Z,15Z)) <-> 2 H2O + 2 Nicotinamide adenine dinucleotide + Diacylglyceryl-N,N,N-trimethylhomoserine (18:2(9Z,12Z)/18:4(5Z,9Z,12Z,15Z))  (cytosol)

137. Oleate desaturase (18:2(9Z,12Z)/18:4(5Z,9Z,12Z,15Z)) (DGTSDS1829Z12Z1845Z9Z12Z15Z2)
   2 Nicotinamide adenine dinucleotide - reduced + O2 + Diacylglyceryl-N,N,N-trimethylhomoserine (18:2(9Z,12Z)/18:3(5Z,9Z,12Z)) <-> 2 H2O + 2 Nicotinamide adenine dinucleotide + Diacylglyceryl-N,N,N-trimethylhomoserine (18:2(9Z,12Z)/18:4(5Z,9Z,12Z,15Z))  (cytosol)

138. Linoleate desaturase (18:3(9Z,12Z,15Z)/18:4(5Z,9Z,12Z,15Z)) (DGTSDS1839Z12Z15Z1845Z9Z12Z15Z1)
   2 Nicotinamide adenine dinucleotide - reduced + O2 + Diacylglyceryl-N,N,N-trimethylhomoserine (18:2(9Z,12Z)/18:4(5Z,9Z,12Z,15Z)) <-> 2 H2O + 2 Nicotinamide adenine dinucleotide + Diacylglyceryl-N,N,N-trimethylhomoserine (18:3(9Z,12Z,15Z)/18:4(5Z,9Z,12Z,15Z))  (cytosol)

139. Linoleate desaturase (18:3(9Z,12Z,15Z)/18:4(5Z,9Z,12Z,15Z)) (DGTSDS1839Z12Z15Z1845Z9Z12Z15Z2)
   2 Nicotinamide adenine dinucleotide - reduced + O2 + Diacylglyceryl-N,N,N-trimethylhomoserine (18:3(9Z,12Z,15Z)/18:3(5Z,9Z,12Z)) <-> 2 H2O + 2 Nicotinamide adenine dinucleotide + Diacylglyceryl-N,N,N-trimethylhomoserine (18:3(9Z,12Z,15Z)/18:4(5Z,9Z,12Z,15Z))  (cytosol)

140. Oleate desaturase (18:2(9Z,12Z)/18:3(5Z,9Z,12Z)) (DGTS) (DGTSDS1829Z12Z1835Z9Z12Z)
   2 Nicotinamide adenine dinucleotide - reduced + O2 + Diacylglyceryl-N,N,N-trimethylhomoserine (18:1(9Z)/18:3(5Z,9Z,12Z)) <-> 2 H2O + 2 Nicotinamide adenine dinucleotide + Diacylglyceryl-N,N,N-trimethylhomoserine (18:2(9Z,12Z)/18:3(5Z,9Z,12Z))  (cytosol)

141. Delta5 desaturase (18:2(9Z,12Z)/18:3(5Z,9Z,12Z)) (DGTSD5DS1829Z12Z1835Z9Z12Z)
   2 Nicotinamide adenine dinucleotide - reduced + O2 + Diacylglyceryl-N,N,N-trimethylhomoserine (18:2(9Z,12Z)/18:2(9Z,12Z)) <-> 2 H2O + 2 Nicotinamide adenine dinucleotide + Diacylglyceryl-N,N,N-trimethylhomoserine (18:2(9Z,12Z)/18:3(5Z,9Z,12Z))  (cytosol)

142. Linoleate desaturase (18:3(9Z,12Z,15Z)/18:3(5Z,9Z,12Z)) (DGTSDS1839Z12Z15Z1835Z9Z12Z)
   2 Nicotinamide adenine dinucleotide - reduced + O2 + Diacylglyceryl-N,N,N-trimethylhomoserine (18:2(9Z,12Z)/18:3(5Z,9Z,12Z)) <-> 2 H2O + 2 Nicotinamide adenine dinucleotide + Diacylglyceryl-N,N,N-trimethylhomoserine (18:3(9Z,12Z,15Z)/18:3(5Z,9Z,12Z))  (cytosol)

143. Oleate desaturase (18:2(9Z,12Z)/18:2(9Z,12Z)) (DGTSDS1829Z12Z1829Z12Z2)
   2 Nicotinamide adenine dinucleotide - reduced + O2 + Diacylglyceryl-N,N,N-trimethylhomoserine (18:1(9Z)/18:2(9Z,12Z)) <-> 2 H2O + 2 Nicotinamide adenine dinucleotide + Diacylglyceryl-N,N,N-trimethylhomoserine (18:2(9Z,12Z)/18:2(9Z,12Z))  (cytosol)

144. Oleate desaturase (18:2(9Z,12Z)/18:2(9Z,12Z)) (DGTSDS1829Z12Z1829Z12Z1)
   2 Nicotinamide adenine dinucleotide - reduced + O2 + Diacylglyceryl-N,N,N-trimethylhomoserine (18:2(9Z,12Z)/18:1(9Z)) <-> 2 H2O + 2 Nicotinamide adenine dinucleotide + Diacylglyceryl-N,N,N-trimethylhomoserine (18:2(9Z,12Z)/18:2(9Z,12Z))  (cytosol)

145. Oleate desaturase (18:2(9Z,12Z)/18:1(9Z)) (DGTSDS1829Z12Z1819Z)
   2 Nicotinamide adenine dinucleotide - reduced + O2 + Diacylglyceryl-N,N,N-trimethylhomoserine (18:1(9Z)/18:1(9Z)) <-> 2 H2O + 2 Nicotinamide adenine dinucleotide + Diacylglyceryl-N,N,N-trimethylhomoserine (18:2(9Z,12Z)/18:1(9Z))  (cytosol)

146. Linoleate desaturase (18:3(9Z,12Z,15Z)/18:1(9Z)) (DGTSDS1839Z12Z15Z1819Z)
   2 Nicotinamide adenine dinucleotide - reduced + O2 + Diacylglyceryl-N,N,N-trimethylhomoserine (18:2(9Z,12Z)/18:1(9Z)) <-> 2 H2O + 2 Nicotinamide adenine dinucleotide + Diacylglyceryl-N,N,N-trimethylhomoserine (18:3(9Z,12Z,15Z)/18:1(9Z))  (cytosol)

147. Oleate desaturase (18:1(11Z)/18:2(9Z,12Z)) (DGTS) (DGTSDS18111Z1829Z12Z)
   2 Nicotinamide adenine dinucleotide - reduced + O2 + Diacylglyceryl-N,N,N-trimethylhomoserine (18:1(11Z)/18:1(9Z)) <-> 2 H2O + 2 Nicotinamide adenine dinucleotide + Diacylglyceryl-N,N,N-trimethylhomoserine (18:1(11Z)/18:2(9Z,12Z))  (cytosol)

148. Delta5 desaturase (18:1(11Z)/18:3(5Z,9Z,12Z)) (DGTS) (DGTSD5DS18111Z1835Z9Z12Z)
   2 Nicotinamide adenine dinucleotide - reduced + O2 + Diacylglyceryl-N,N,N-trimethylhomoserine (18:1(11Z)/18:2(9Z,12Z)) <-> 2 H2O + 2 Nicotinamide adenine dinucleotide + Diacylglyceryl-N,N,N-trimethylhomoserine (18:1(11Z)/18:3(5Z,9Z,12Z))  (cytosol)

149. Linoleate desaturase (18:1(11Z)/18:4(5Z,9Z,12Z,15Z)) (DGTS) (DGTSDS18111Z1845Z9Z12Z15Z)
   2 Nicotinamide adenine dinucleotide - reduced + O2 + Diacylglyceryl-N,N,N-trimethylhomoserine (18:1(11Z)/18:3(5Z,9Z,12Z)) <-> 2 H2O + 2 Nicotinamide adenine dinucleotide + Diacylglyceryl-N,N,N-trimethylhomoserine (18:1(11Z)/18:4(5Z,9Z,12Z,15Z))  (cytosol)

150. Oleate desaturase (16:0/18:2(9Z,12Z)) (DGTSDS1601829Z12Z)
   2 Nicotinamide adenine dinucleotide - reduced + O2 + Diacylglyceryl-N,N,N-trimethylhomoserine (16:0/18:1(9Z)) <-> 2 H2O + 2 Nicotinamide adenine dinucleotide + Diacylglyceryl-N,N,N-trimethylhomoserine (16:0/18:2(9Z,12Z))  (cytosol)

151. Delta5 desaturase (16:0/18:3(5Z,9Z,12Z)) (DGTSD5DS1601835Z9Z12Z)
   2 Nicotinamide adenine dinucleotide - reduced + O2 + Diacylglyceryl-N,N,N-trimethylhomoserine (16:0/18:2(9Z,12Z)) <-> 2 H2O + 2 Nicotinamide adenine dinucleotide + Diacylglyceryl-N,N,N-trimethylhomoserine (16:0/18:3(5Z,9Z,12Z))  (cytosol)

152. Linoleate desaturase (16:0/18:4(5Z,9Z,12Z,15Z)) (DGTSDS1601845Z9Z12Z15Z)
   2 Nicotinamide adenine dinucleotide - reduced + O2 + Diacylglyceryl-N,N,N-trimethylhomoserine (16:0/18:3(5Z,9Z,12Z)) <-> 2 H2O + 2 Nicotinamide adenine dinucleotide + Diacylglyceryl-N,N,N-trimethylhomoserine (16:0/18:4(5Z,9Z,12Z,15Z))  (cytosol)

153. Oleate desaturase (18:2(9Z,12Z)/18:1(11Z)) (DGTSDS1829Z12Z18111Z)
   2 Nicotinamide adenine dinucleotide - reduced + O2 + Diacylglyceryl-N,N,N-trimethylhomoserine (18:1(9Z)/18:1(11Z)) <-> 2 H2O + 2 Nicotinamide adenine dinucleotide + Diacylglyceryl-N,N,N-trimethylhomoserine (18:2(9Z,12Z)/18:1(11Z))  (cytosol)

154. Linoleate desaturase (18:3(9Z,12Z,15Z)/18:1(11Z)) (DGTSDS1839Z12Z15Z18111Z)
   2 Nicotinamide adenine dinucleotide - reduced + O2 + Diacylglyceryl-N,N,N-trimethylhomoserine (18:2(9Z,12Z)/18:1(11Z)) <-> 2 H2O + 2 Nicotinamide adenine dinucleotide + Diacylglyceryl-N,N,N-trimethylhomoserine (18:3(9Z,12Z,15Z)/18:1(11Z))  (cytosol)

155. Triacylglycerol acylhydrolase (18:1(9Z)/18:1(9Z)/16:0) (TAGAH1819Z1819Z160)
   H2O + Triacylglycerol (18:1(9Z)/18:1(9Z)/16:0) <-> H+ + Hexadecanoate (n-C16:0) + 1,2-Diacyl-sn-glycerol (1,2-di-(9Z)-octadecenoyl, 18:1(9Z)/18:1(9Z))  (cytosol)

156. Triacylglycerol acylhydrolase (18:1(9Z)/18:1(9Z)/18:1(9Z)) (TAGAH1819Z1819Z1819Z)
   H2O + Triacylglycerol (18:1(9Z)/18:1(9Z)/18:1(9Z)) <-> H+ + 1,2-Diacyl-sn-glycerol (1,2-di-(9Z)-octadecenoyl, 18:1(9Z)/18:1(9Z)) + Octadecenoate (18:1(9Z))  (cytosol)

157. Long-chain acyl-CoA synthetase (18:1(9Z)) (FACOAL181_1)
   ATP + Coenzyme A + Octadecenoate (18:1(9Z)) <-> AMP + Diphosphate + (9Z)-octadecenoyl-coa  (cytosol)

158. Acyl-CoA: diacylglycerol acyltransferase (18:1(9Z)) (ACOADAGAT16018111Z1819Z)
   1,2-Diacyl-sn-glycerol (1-hexadecanoyl,2-(11Z)-octadecenoyl, 16:0/18:1(11Z)) + (9Z)-octadecenoyl-coa <-> Coenzyme A + Triacylglycerol (16:0/18:1(11Z)/18:1(9Z))  (cytosol)

159. Phospholipid: diacylglycerol acyltransferase (18:1(9Z)) (PLDAGAT16018111Z1819Z2)
   1,2-Diacyl-sn-glycerol (1-hexadecanoyl,2-(11Z)-octadecenoyl, 16:0/18:1(11Z)) + 1-octadecanoyl,2-(9Z)-octadecenoyl-sn-glycerol 3-phosphate <-> 1-octadecanoyl-sn-glycerol 3-phosphate + Triacylglycerol (16:0/18:1(11Z)/18:1(9Z))  (cytosol)

160. Glycerol-3-phosphate: acyl-coa acyltransferase (18:0) (G3PAT180_1)
   Glycerol 3-phosphate + Octadecanoyl-coa <-> 1-octadecanoyl-sn-glycerol 3-phosphate + Coenzyme A  (cytosol)

161. Phospholipid: diacylglycerol acyltransferase (18:1(9Z)) (PLDAGAT1601819Z1819Z2)
   1,2-Diacyl-sn-glycerol (1-hexadecanoyl,2-(9Z)-octadecenoyl, 16:0/18:1(9Z)) + 1-octadecanoyl,2-(9Z)-octadecenoyl-sn-glycerol 3-phosphate <-> 1-octadecanoyl-sn-glycerol 3-phosphate + Triacylglycerol (16:0/18:1(9Z)/18:1(9Z))  (cytosol)

162. Phospholipid: diacylglycerol acyltransferase (18:1(9Z)) (PLDAGAT1801819Z1819Z2)
   1,2-Diacyl-sn-glycerol (1-octadecanoyl,2-(9Z)-octadecenoyl, 18:0/18:1(9Z)) + 1-octadecanoyl,2-(9Z)-octadecenoyl-sn-glycerol 3-phosphate <-> 1-octadecanoyl-sn-glycerol 3-phosphate + Triacylglycerol (18:0/18:1(9Z)/18:1(9Z))  (cytosol)

163. Phospholipid: diacylglycerol acyltransferase (18:1(9Z)) (PLDAGAT18111Z18111Z1819Z2)
   1,2-Diacyl-sn-glycerol (1,2-di-(11Z)-octadecenoyl, 18:1(11Z)/18:1(11Z)) + 1-octadecanoyl,2-(9Z)-octadecenoyl-sn-glycerol 3-phosphate <-> 1-octadecanoyl-sn-glycerol 3-phosphate + Triacylglycerol (18:1(11Z)/18:1(11Z)/18:1(9Z))  (cytosol)

164. Phospholipid: diacylglycerol acyltransferase (18:1(9Z)) (PLDAGAT18111Z1819Z1819Z2)
   1,2-Diacyl-sn-glycerol (1-(11Z)-octadecenoyl,2-(9Z)-octadecenoyl, 18:1(11Z)/18:1(9Z)) + 1-octadecanoyl,2-(9Z)-octadecenoyl-sn-glycerol 3-phosphate <-> 1-octadecanoyl-sn-glycerol 3-phosphate + Triacylglycerol (18:1(11Z)/18:1(9Z)/18:1(9Z))  (cytosol)

165. Phospholipid: diacylglycerol acyltransferase (18:1(9Z)) (PLDAGAT1819Z18111Z1819Z2)
   1,2-Diacyl-sn-glycerol (1-(9Z)-octadecenoyl,2-(11Z)-octadecenoyl, 18:1(9Z)/18:1(11Z)) + 1-octadecanoyl,2-(9Z)-octadecenoyl-sn-glycerol 3-phosphate <-> 1-octadecanoyl-sn-glycerol 3-phosphate + Triacylglycerol (18:1(9Z)/18:1(11Z)/18:1(9Z))  (cytosol)

166. Acyl-CoA: diacylglycerol acyltransferase (18:1(9Z)) (ACOADAGAT1819Z18111Z1819Z)
   1,2-Diacyl-sn-glycerol (1-(9Z)-octadecenoyl,2-(11Z)-octadecenoyl, 18:1(9Z)/18:1(11Z)) + (9Z)-octadecenoyl-coa <-> Coenzyme A + Triacylglycerol (18:1(9Z)/18:1(11Z)/18:1(9Z))  (cytosol)

167. Triacylglycerol acylhydrolase (18:1(9Z)/18:1(11Z)/18:1(9Z)) (TAGAH1819Z18111Z1819Z)
   H2O + Triacylglycerol (18:1(9Z)/18:1(11Z)/18:1(9Z)) <-> H+ + 1,2-Diacyl-sn-glycerol (1-(9Z)-octadecenoyl,2-(11Z)-octadecenoyl, 18:1(9Z)/18:1(11Z)) + Octadecenoate (18:1(9Z))  (cytosol)

168. Acyl-CoA: diacylglycerol acyltransferase (18:0) (ACOADAGAT1819Z18111Z180)
   1,2-Diacyl-sn-glycerol (1-(9Z)-octadecenoyl,2-(11Z)-octadecenoyl, 18:1(9Z)/18:1(11Z)) + Octadecanoyl-coa <-> Coenzyme A + Triacylglycerol (18:1(9Z)/18:1(11Z)/18:0)  (cytosol)

169. Triacylglycerol acylhydrolase (18:1(9Z)/18:1(11Z)/18:0) (TAGAH1819Z18111Z180)
   H2O + Triacylglycerol (18:1(9Z)/18:1(11Z)/18:0) <-> H+ + Octadecanoate (n-C18:0) + 1,2-Diacyl-sn-glycerol (1-(9Z)-octadecenoyl,2-(11Z)-octadecenoyl, 18:1(9Z)/18:1(11Z))  (cytosol)

170. Acyl-CoA: diacylglycerol acyltransferase (18:1(11Z)) (ACOADAGAT1819Z18111Z18111Z)
   1,2-Diacyl-sn-glycerol (1-(9Z)-octadecenoyl,2-(11Z)-octadecenoyl, 18:1(9Z)/18:1(11Z)) + (11Z)-octadecenoyl-coa <-> Coenzyme A + Triacylglycerol (18:1(9Z)/18:1(11Z)/18:1(11Z))  (cytosol)

171. Triacylglycerol acylhydrolase (18:1(9Z)/18:1(11Z)/18:1(11Z)) (TAGAH1819Z18111Z18111Z)
   H2O + Triacylglycerol (18:1(9Z)/18:1(11Z)/18:1(11Z)) <-> H+ + Octadecenoate (n-C18:1) + 1,2-Diacyl-sn-glycerol (1-(9Z)-octadecenoyl,2-(11Z)-octadecenoyl, 18:1(9Z)/18:1(11Z))  (cytosol)

172. Acyl-CoA: diacylglycerol acyltransferase (18:3(5Z,9Z,12Z)) (ACOADAGAT1819Z18111Z1835Z9Z12Z)
   1,2-Diacyl-sn-glycerol (1-(9Z)-octadecenoyl,2-(11Z)-octadecenoyl, 18:1(9Z)/18:1(11Z)) + Pinolenyl-coa <-> Coenzyme A + Triacylglycerol (18:1(9Z)/18:1(11Z)/18:3(5Z,9Z,12Z))  (cytosol)

173. Triacylglycerol acylhydrolase (18:1(9Z)/18:1(11Z)/18:3(5Z,9Z,12Z)) (TAGAH1819Z18111Z1835Z9Z12Z)
   H2O + Triacylglycerol (18:1(9Z)/18:1(11Z)/18:3(5Z,9Z,12Z)) <-> H+ + 1,2-Diacyl-sn-glycerol (1-(9Z)-octadecenoyl,2-(11Z)-octadecenoyl, 18:1(9Z)/18:1(11Z)) + Pinolenic acid (18:3(5Z,9Z,12Z))  (cytosol)

174. Acyl-CoA: diacylglycerol acyltransferase (18:4(5Z,9Z,12Z,15Z)) (ACOADAGAT1819Z18111Z1845Z9Z12Z15Z)
   1,2-Diacyl-sn-glycerol (1-(9Z)-octadecenoyl,2-(11Z)-octadecenoyl, 18:1(9Z)/18:1(11Z)) + Coniferonyl-coa <-> Coenzyme A + Triacylglycerol (18:1(9Z)/18:1(11Z)/18:4(5Z,9Z,12Z,15Z))  (cytosol)

175. Triacylglycerol acylhydrolase (18:1(9Z)/18:1(11Z)/18:4(5Z,9Z,12Z,15Z)) (TAGAH1819Z18111Z1845Z9Z12Z15Z)
   H2O + Triacylglycerol (18:1(9Z)/18:1(11Z)/18:4(5Z,9Z,12Z,15Z)) <-> 1,2-Diacyl-sn-glycerol (1-(9Z)-octadecenoyl,2-(11Z)-octadecenoyl, 18:1(9Z)/18:1(11Z)) + Coniferonic acid (18:4(5Z,9Z,12Z,15Z))  (cytosol)

176. Triacylglycerol acylhydrolase (18:1(9Z)/18:1(11Z)/16:0) (TAGAH1819Z18111Z160)
   H2O + Triacylglycerol (18:1(9Z)/18:1(11Z)/16:0) <-> H+ + Hexadecanoate (n-C16:0) + 1,2-Diacyl-sn-glycerol (1-(9Z)-octadecenoyl,2-(11Z)-octadecenoyl, 18:1(9Z)/18:1(11Z))  (cytosol)

177. Triacylglycerol acylhydrolase (16:0/18:1(11Z)/16:0) (TAGAH16018111Z160)
   H2O + Triacylglycerol (16:0/18:1(11Z)/16:0) <-> H+ + Hexadecanoate (n-C16:0) + 1,2-Diacyl-sn-glycerol (1-hexadecanoyl,2-(11Z)-octadecenoyl, 16:0/18:1(11Z))  (cytosol)

178. Acyl-CoA: diacylglycerol acyltransferase (18:0) (ACOADAGAT16018111Z180)
   1,2-Diacyl-sn-glycerol (1-hexadecanoyl,2-(11Z)-octadecenoyl, 16:0/18:1(11Z)) + Octadecanoyl-coa <-> Coenzyme A + Triacylglycerol (16:0/18:1(11Z)/18:0)  (cytosol)

179. Triacylglycerol acylhydrolase (16:0/18:1(11Z)/18:0) (TAGAH16018111Z180)
   H2O + Triacylglycerol (16:0/18:1(11Z)/18:0) <-> H+ + Octadecanoate (n-C18:0) + 1,2-Diacyl-sn-glycerol (1-hexadecanoyl,2-(11Z)-octadecenoyl, 16:0/18:1(11Z))  (cytosol)

180. Acyl-CoA: diacylglycerol acyltransferase (18:3(5Z,9Z,12Z)) (ACOADAGAT16018111Z1835Z9Z12Z)
   1,2-Diacyl-sn-glycerol (1-hexadecanoyl,2-(11Z)-octadecenoyl, 16:0/18:1(11Z)) + Pinolenyl-coa <-> Coenzyme A + Triacylglycerol (16:0/18:1(11Z)/18:3(5Z,9Z,12Z))  (cytosol)

181. Triacylglycerol acylhydrolase (16:0/18:1(11Z)/18:3(5Z,9Z,12Z)) (TAGAH16018111Z1835Z9Z12Z)
   H2O + Triacylglycerol (16:0/18:1(11Z)/18:3(5Z,9Z,12Z)) <-> H+ + 1,2-Diacyl-sn-glycerol (1-hexadecanoyl,2-(11Z)-octadecenoyl, 16:0/18:1(11Z)) + Pinolenic acid (18:3(5Z,9Z,12Z))  (cytosol)

182. Acyl-CoA: diacylglycerol acyltransferase (18:4(5Z,9Z,12Z,15Z)) (ACOADAGAT16018111Z1845Z9Z12Z15Z)
   1,2-Diacyl-sn-glycerol (1-hexadecanoyl,2-(11Z)-octadecenoyl, 16:0/18:1(11Z)) + Coniferonyl-coa <-> Coenzyme A + Triacylglycerol (16:0/18:1(11Z)/18:4(5Z,9Z,12Z,15Z))  (cytosol)

183. Triacylglycerol acylhydrolase (16:0/18:1(11Z)/18:4(5Z,9Z,12Z,15Z)) (TAGAH16018111Z1845Z9Z12Z15Z)
   H2O + Triacylglycerol (16:0/18:1(11Z)/18:4(5Z,9Z,12Z,15Z)) <-> 1,2-Diacyl-sn-glycerol (1-hexadecanoyl,2-(11Z)-octadecenoyl, 16:0/18:1(11Z)) + Coniferonic acid (18:4(5Z,9Z,12Z,15Z))  (cytosol)

184. Triacylglycerol acylhydrolase (16:0/18:1(11Z)/18:1(11Z)) (TAGAH16018111Z18111Z)
   H2O + Triacylglycerol (16:0/18:1(11Z)/18:1(11Z)) <-> H+ + Octadecenoate (n-C18:1) + 1,2-Diacyl-sn-glycerol (1-hexadecanoyl,2-(11Z)-octadecenoyl, 16:0/18:1(11Z))  (cytosol)

185. Triacylglycerol acylhydrolase (16:0/18:1(11Z)/18:1(9Z)) (TAGAH16018111Z1819Z)
   H2O + Triacylglycerol (16:0/18:1(11Z)/18:1(9Z)) <-> H+ + 1,2-Diacyl-sn-glycerol (1-hexadecanoyl,2-(11Z)-octadecenoyl, 16:0/18:1(11Z)) + Octadecenoate (18:1(9Z))  (cytosol)

186. Triacylglycerol acylhydrolase (16:0/18:1(9Z)/18:1(9Z)) (TAGAH1601819Z1819Z)
   H2O + Triacylglycerol (16:0/18:1(9Z)/18:1(9Z)) <-> H+ + 1,2-Diacyl-sn-glycerol (1-hexadecanoyl,2-(9Z)-octadecenoyl, 16:0/18:1(9Z)) + Octadecenoate (18:1(9Z))  (cytosol)

187. Acyl-CoA: diacylglycerol acyltransferase (18:0) (ACOADAGAT1601819Z180)
   1,2-Diacyl-sn-glycerol (1-hexadecanoyl,2-(9Z)-octadecenoyl, 16:0/18:1(9Z)) + Octadecanoyl-coa <-> Coenzyme A + Triacylglycerol (16:0/18:1(9Z)/18:0)  (cytosol)

188. Triacylglycerol acylhydrolase (16:0/18:1(9Z)/18:0) (TAGAH1601819Z180)
   H2O + Triacylglycerol (16:0/18:1(9Z)/18:0) <-> H+ + Octadecanoate (n-C18:0) + 1,2-Diacyl-sn-glycerol (1-hexadecanoyl,2-(9Z)-octadecenoyl, 16:0/18:1(9Z))  (cytosol)

189. Acyl-CoA: diacylglycerol acyltransferase (18:1(11Z)) (ACOADAGAT1601819Z18111Z)
   1,2-Diacyl-sn-glycerol (1-hexadecanoyl,2-(9Z)-octadecenoyl, 16:0/18:1(9Z)) + (11Z)-octadecenoyl-coa <-> Coenzyme A + Triacylglycerol (16:0/18:1(9Z)/18:1(11Z))  (cytosol)

190. Triacylglycerol acylhydrolase (16:0/18:1(9Z)/18:1(11Z)) (TAGAH1601819Z18111Z)
   H2O + Triacylglycerol (16:0/18:1(9Z)/18:1(11Z)) <-> H+ + Octadecenoate (n-C18:1) + 1,2-Diacyl-sn-glycerol (1-hexadecanoyl,2-(9Z)-octadecenoyl, 16:0/18:1(9Z))  (cytosol)

191. Acyl-CoA: diacylglycerol acyltransferase (18:1(9Z)) (ACOADAGAT1601819Z1819Z)
   1,2-Diacyl-sn-glycerol (1-hexadecanoyl,2-(9Z)-octadecenoyl, 16:0/18:1(9Z)) + (9Z)-octadecenoyl-coa <-> Coenzyme A + Triacylglycerol (16:0/18:1(9Z)/18:1(9Z))  (cytosol)

192. Acyl-CoA: diacylglycerol acyltransferase (18:3(5Z,9Z,12Z)) (ACOADAGAT1601819Z1835Z9Z12Z)
   1,2-Diacyl-sn-glycerol (1-hexadecanoyl,2-(9Z)-octadecenoyl, 16:0/18:1(9Z)) + Pinolenyl-coa <-> Coenzyme A + Triacylglycerol (16:0/18:1(9Z)/18:3(5Z,9Z,12Z))  (cytosol)

193. Triacylglycerol acylhydrolase (16:0/18:1(9Z)/18:3(5Z,9Z,12Z)) (TAGAH1601819Z1835Z9Z12Z)
   H2O + Triacylglycerol (16:0/18:1(9Z)/18:3(5Z,9Z,12Z)) <-> H+ + 1,2-Diacyl-sn-glycerol (1-hexadecanoyl,2-(9Z)-octadecenoyl, 16:0/18:1(9Z)) + Pinolenic acid (18:3(5Z,9Z,12Z))  (cytosol)

194. Acyl-CoA: diacylglycerol acyltransferase (18:4(5Z,9Z,12Z,15Z)) (ACOADAGAT1601819Z1845Z9Z12Z15Z)
   1,2-Diacyl-sn-glycerol (1-hexadecanoyl,2-(9Z)-octadecenoyl, 16:0/18:1(9Z)) + Coniferonyl-coa <-> Coenzyme A + Triacylglycerol (16:0/18:1(9Z)/18:4(5Z,9Z,12Z,15Z))  (cytosol)

195. Triacylglycerol acylhydrolase (16:0/18:1(9Z)/18:4(5Z,9Z,12Z,15Z)) (TAGAH1601819Z1845Z9Z12Z15Z)
   H2O + Triacylglycerol (16:0/18:1(9Z)/18:4(5Z,9Z,12Z,15Z)) <-> 1,2-Diacyl-sn-glycerol (1-hexadecanoyl,2-(9Z)-octadecenoyl, 16:0/18:1(9Z)) + Coniferonic acid (18:4(5Z,9Z,12Z,15Z))  (cytosol)

196. Triacylglycerol acylhydrolase (16:0/18:1(9Z)/16:0) (TAGAH1601819Z160)
   H2O + Triacylglycerol (16:0/18:1(9Z)/16:0) <-> H+ + Hexadecanoate (n-C16:0) + 1,2-Diacyl-sn-glycerol (1-hexadecanoyl,2-(9Z)-octadecenoyl, 16:0/18:1(9Z))  (cytosol)

197. Triacylglycerol acylhydrolase (18:1(11Z)/18:1(11Z)/16:0) (TAGAH18111Z18111Z160)
   H2O + Triacylglycerol (18:1(11Z)/18:1(11Z)/16:0) <-> H+ + Hexadecanoate (n-C16:0) + 1,2-Diacyl-sn-glycerol (1,2-di-(11Z)-octadecenoyl, 18:1(11Z)/18:1(11Z))  (cytosol)

198. Acyl-CoA: diacylglycerol acyltransferase (18:0) (ACOADAGAT18111Z18111Z180)
   1,2-Diacyl-sn-glycerol (1,2-di-(11Z)-octadecenoyl, 18:1(11Z)/18:1(11Z)) + Octadecanoyl-coa <-> Coenzyme A + Triacylglycerol (18:1(11Z)/18:1(11Z)/18:0)  (cytosol)

199. Triacylglycerol acylhydrolase (18:1(11Z)/18:1(11Z)/18:0) (TAGAH18111Z18111Z180)
   H2O + Triacylglycerol (18:1(11Z)/18:1(11Z)/18:0) <-> H+ + Octadecanoate (n-C18:0) + 1,2-Diacyl-sn-glycerol (1,2-di-(11Z)-octadecenoyl, 18:1(11Z)/18:1(11Z))  (cytosol)

200. Acyl-CoA: diacylglycerol acyltransferase (18:1(11Z)) (ACOADAGAT18111Z18111Z18111Z)
   1,2-Diacyl-sn-glycerol (1,2-di-(11Z)-octadecenoyl, 18:1(11Z)/18:1(11Z)) + (11Z)-octadecenoyl-coa <-> Coenzyme A + Triacylglycerol (18:1(11Z)/18:1(11Z)/18:1(11Z))  (cytosol)

201. Triacylglycerol acylhydrolase (18:1(11Z)/18:1(11Z)/18:1(11Z)) (TAGAH18111Z18111Z18111Z)
   H2O + Triacylglycerol (18:1(11Z)/18:1(11Z)/18:1(11Z)) <-> H+ + Octadecenoate (n-C18:1) + 1,2-Diacyl-sn-glycerol (1,2-di-(11Z)-octadecenoyl, 18:1(11Z)/18:1(11Z))  (cytosol)

202. Acyl-CoA: diacylglycerol acyltransferase (18:1(9Z)) (ACOADAGAT18111Z18111Z1819Z)
   1,2-Diacyl-sn-glycerol (1,2-di-(11Z)-octadecenoyl, 18:1(11Z)/18:1(11Z)) + (9Z)-octadecenoyl-coa <-> Coenzyme A + Triacylglycerol (18:1(11Z)/18:1(11Z)/18:1(9Z))  (cytosol)

203. Triacylglycerol acylhydrolase (18:1(11Z)/18:1(11Z)/18:1(9Z)) (TAGAH18111Z18111Z1819Z)
   H2O + Triacylglycerol (18:1(11Z)/18:1(11Z)/18:1(9Z)) <-> H+ + 1,2-Diacyl-sn-glycerol (1,2-di-(11Z)-octadecenoyl, 18:1(11Z)/18:1(11Z)) + Octadecenoate (18:1(9Z))  (cytosol)

204. Acyl-CoA: diacylglycerol acyltransferase (18:3(5Z,9Z,12Z)) (ACOADAGAT18111Z18111Z1835Z9Z12Z)
   1,2-Diacyl-sn-glycerol (1,2-di-(11Z)-octadecenoyl, 18:1(11Z)/18:1(11Z)) + Pinolenyl-coa <-> Coenzyme A + Triacylglycerol (18:1(11Z)/18:1(11Z)/18:3(5Z,9Z,12Z))  (cytosol)

205. Triacylglycerol acylhydrolase (18:1(11Z)/18:1(11Z)/18:3(5Z,9Z,12Z)) (TAGAH18111Z18111Z1835Z9Z12Z)
   H2O + Triacylglycerol (18:1(11Z)/18:1(11Z)/18:3(5Z,9Z,12Z)) <-> H+ + 1,2-Diacyl-sn-glycerol (1,2-di-(11Z)-octadecenoyl, 18:1(11Z)/18:1(11Z)) + Pinolenic acid (18:3(5Z,9Z,12Z))  (cytosol)

206. Acyl-CoA: diacylglycerol acyltransferase (18:4(5Z,9Z,12Z,15Z)) (ACOADAGAT18111Z18111Z1845Z9Z12Z15Z)
   1,2-Diacyl-sn-glycerol (1,2-di-(11Z)-octadecenoyl, 18:1(11Z)/18:1(11Z)) + Coniferonyl-coa <-> Coenzyme A + Triacylglycerol (18:1(11Z)/18:1(11Z)/18:4(5Z,9Z,12Z,15Z))  (cytosol)

207. Triacylglycerol acylhydrolase (18:1(11Z)/18:1(11Z)/18:4(5Z,9Z,12Z,15Z)) (TAGAH18111Z18111Z1845Z9Z12Z15Z)
   H2O + Triacylglycerol (18:1(11Z)/18:1(11Z)/18:4(5Z,9Z,12Z,15Z)) <-> 1,2-Diacyl-sn-glycerol (1,2-di-(11Z)-octadecenoyl, 18:1(11Z)/18:1(11Z)) + Coniferonic acid (18:4(5Z,9Z,12Z,15Z))  (cytosol)

208. Triacylglycerol acylhydrolase (18:0/18:1(9Z)/18:4(5Z,9Z,12Z,15Z)) (TAGAH1801819Z1845Z9Z12Z15Z)
   H2O + Triacylglycerol (18:0/18:1(9Z)/18:4(5Z,9Z,12Z,15Z)) <-> 1,2-Diacyl-sn-glycerol (1-octadecanoyl,2-(9Z)-octadecenoyl, 18:0/18:1(9Z)) + Coniferonic acid (18:4(5Z,9Z,12Z,15Z))  (cytosol)

209. Acyl-CoA: diacylglycerol acyltransferase (18:1(9Z)) (ACOADAGAT1801819Z1819Z)
   1,2-Diacyl-sn-glycerol (1-octadecanoyl,2-(9Z)-octadecenoyl, 18:0/18:1(9Z)) + (9Z)-octadecenoyl-coa <-> Coenzyme A + Triacylglycerol (18:0/18:1(9Z)/18:1(9Z))  (cytosol)

210. Triacylglycerol acylhydrolase (18:0/18:1(9Z)/18:1(9Z)) (TAGAH1801819Z1819Z)
   H2O + Triacylglycerol (18:0/18:1(9Z)/18:1(9Z)) <-> H+ + 1,2-Diacyl-sn-glycerol (1-octadecanoyl,2-(9Z)-octadecenoyl, 18:0/18:1(9Z)) + Octadecenoate (18:1(9Z))  (cytosol)

211. Acyl-CoA: diacylglycerol acyltransferase (18:3(5Z,9Z,12Z)) (ACOADAGAT1801819Z1835Z9Z12Z)
   1,2-Diacyl-sn-glycerol (1-octadecanoyl,2-(9Z)-octadecenoyl, 18:0/18:1(9Z)) + Pinolenyl-coa <-> Coenzyme A + Triacylglycerol (18:0/18:1(9Z)/18:3(5Z,9Z,12Z))  (cytosol)

212. Triacylglycerol acylhydrolase (18:0/18:1(9Z)/18:3(5Z,9Z,12Z)) (TAGAH1801819Z1835Z9Z12Z)
   H2O + Triacylglycerol (18:0/18:1(9Z)/18:3(5Z,9Z,12Z)) <-> H+ + 1,2-Diacyl-sn-glycerol (1-octadecanoyl,2-(9Z)-octadecenoyl, 18:0/18:1(9Z)) + Pinolenic acid (18:3(5Z,9Z,12Z))  (cytosol)

213. Acyl-CoA: diacylglycerol acyltransferase (18:4(5Z,9Z,12Z,15Z)) (ACOADAGAT1801819Z1845Z9Z12Z15Z)
   1,2-Diacyl-sn-glycerol (1-octadecanoyl,2-(9Z)-octadecenoyl, 18:0/18:1(9Z)) + Coniferonyl-coa <-> Coenzyme A + Triacylglycerol (18:0/18:1(9Z)/18:4(5Z,9Z,12Z,15Z))  (cytosol)

214. Triacylglycerol acylhydrolase (18:0/18:1(9Z)/18:1(11Z)) (TAGAH1801819Z18111Z)
   H2O + Triacylglycerol (18:0/18:1(9Z)/18:1(11Z)) <-> H+ + Octadecenoate (n-C18:1) + 1,2-Diacyl-sn-glycerol (1-octadecanoyl,2-(9Z)-octadecenoyl, 18:0/18:1(9Z))  (cytosol)

215. Triacylglycerol acylhydrolase (18:1(11Z)/18:1(9Z)/18:1(11Z)) (TAGAH18111Z1819Z18111Z)
   H2O + Triacylglycerol (18:1(11Z)/18:1(9Z)/18:1(11Z)) <-> H+ + Octadecenoate (n-C18:1) + 1,2-Diacyl-sn-glycerol (1-(11Z)-octadecenoyl,2-(9Z)-octadecenoyl, 18:1(11Z)/18:1(9Z))  (cytosol)

216. Acyl-CoA: diacylglycerol acyltransferase (18:0) (ACOADAGAT18111Z1819Z180)
   1,2-Diacyl-sn-glycerol (1-(11Z)-octadecenoyl,2-(9Z)-octadecenoyl, 18:1(11Z)/18:1(9Z)) + Octadecanoyl-coa <-> Coenzyme A + Triacylglycerol (18:1(11Z)/18:1(9Z)/18:0)  (cytosol)

217. Triacylglycerol acylhydrolase (18:1(11Z)/18:1(9Z)/18:0) (TAGAH18111Z1819Z180)
   H2O + Triacylglycerol (18:1(11Z)/18:1(9Z)/18:0) <-> H+ + Octadecanoate (n-C18:0) + 1,2-Diacyl-sn-glycerol (1-(11Z)-octadecenoyl,2-(9Z)-octadecenoyl, 18:1(11Z)/18:1(9Z))  (cytosol)

218. Acyl-CoA: diacylglycerol acyltransferase (18:1(11Z)) (ACOADAGAT18111Z1819Z18111Z)
   1,2-Diacyl-sn-glycerol (1-(11Z)-octadecenoyl,2-(9Z)-octadecenoyl, 18:1(11Z)/18:1(9Z)) + (11Z)-octadecenoyl-coa <-> Coenzyme A + Triacylglycerol (18:1(11Z)/18:1(9Z)/18:1(11Z))  (cytosol)

219. Acyl-CoA: diacylglycerol acyltransferase (18:1(9Z)) (ACOADAGAT18111Z1819Z1819Z)
   1,2-Diacyl-sn-glycerol (1-(11Z)-octadecenoyl,2-(9Z)-octadecenoyl, 18:1(11Z)/18:1(9Z)) + (9Z)-octadecenoyl-coa <-> Coenzyme A + Triacylglycerol (18:1(11Z)/18:1(9Z)/18:1(9Z))  (cytosol)

220. Triacylglycerol acylhydrolase (18:1(11Z)/18:1(9Z)/18:1(9Z)) (TAGAH18111Z1819Z1819Z)
   H2O + Triacylglycerol (18:1(11Z)/18:1(9Z)/18:1(9Z)) <-> H+ + 1,2-Diacyl-sn-glycerol (1-(11Z)-octadecenoyl,2-(9Z)-octadecenoyl, 18:1(11Z)/18:1(9Z)) + Octadecenoate (18:1(9Z))  (cytosol)

221. Acyl-CoA: diacylglycerol acyltransferase (18:3(5Z,9Z,12Z)) (ACOADAGAT18111Z1819Z1835Z9Z12Z)
   1,2-Diacyl-sn-glycerol (1-(11Z)-octadecenoyl,2-(9Z)-octadecenoyl, 18:1(11Z)/18:1(9Z)) + Pinolenyl-coa <-> Coenzyme A + Triacylglycerol (18:1(11Z)/18:1(9Z)/18:3(5Z,9Z,12Z))  (cytosol)

222. Triacylglycerol acylhydrolase (18:1(11Z)/18:1(9Z)/18:3(5Z,9Z,12Z)) (TAGAH18111Z1819Z1835Z9Z12Z)
   H2O + Triacylglycerol (18:1(11Z)/18:1(9Z)/18:3(5Z,9Z,12Z)) <-> H+ + 1,2-Diacyl-sn-glycerol (1-(11Z)-octadecenoyl,2-(9Z)-octadecenoyl, 18:1(11Z)/18:1(9Z)) + Pinolenic acid (18:3(5Z,9Z,12Z))  (cytosol)

223. Acyl-CoA: diacylglycerol acyltransferase (18:4(5Z,9Z,12Z,15Z)) (ACOADAGAT18111Z1819Z1845Z9Z12Z15Z)
   1,2-Diacyl-sn-glycerol (1-(11Z)-octadecenoyl,2-(9Z)-octadecenoyl, 18:1(11Z)/18:1(9Z)) + Coniferonyl-coa <-> Coenzyme A + Triacylglycerol (18:1(11Z)/18:1(9Z)/18:4(5Z,9Z,12Z,15Z))  (cytosol)

224. Triacylglycerol acylhydrolase (18:1(11Z)/18:1(9Z)/18:4(5Z,9Z,12Z,15Z)) (TAGAH18111Z1819Z1845Z9Z12Z15Z)
   H2O + Triacylglycerol (18:1(11Z)/18:1(9Z)/18:4(5Z,9Z,12Z,15Z)) <-> 1,2-Diacyl-sn-glycerol (1-(11Z)-octadecenoyl,2-(9Z)-octadecenoyl, 18:1(11Z)/18:1(9Z)) + Coniferonic acid (18:4(5Z,9Z,12Z,15Z))  (cytosol)

225. Triacylglycerol acylhydrolase (18:1(11Z)/18:1(9Z)/16:0) (TAGAH18111Z1819Z160)
   H2O + Triacylglycerol (18:1(11Z)/18:1(9Z)/16:0) <-> H+ + Hexadecanoate (n-C16:0) + 1,2-Diacyl-sn-glycerol (1-(11Z)-octadecenoyl,2-(9Z)-octadecenoyl, 18:1(11Z)/18:1(9Z))  (cytosol)

226. Triacylglycerol lipase  yeast specific (TAGL_SC)
   H2O + 0.01 Triglyceride yeast specific <-> 0.02 Decanoate (n-C10:0) + 0.06 Dodecanoate (n-C12:0) + H+ + 0.27 Hexadecanoate (n-C16:0) + 0.17 Hexadecenoate (n-C16:1) + 0.05 Octadecanoate (n-C18:0) + 0.24 Octadecenoate (n-C18:1) + 0.1 Tetradecanoate (n-C14:0) + 0.01 1 2 Diacylglycerol yeast specific + 0.09 Octadecadienoate n C182  (cytosol)

227. Phosphatidylcholine diacylglycerol acyltransferase (PCDAGAT)
   1 2 Diacylglycerol yeast specific + Phosphatidylcholine yeast specific <-> 1 Acyl sn glycerol 3 phosphocholine yeast specific + Triglyceride yeast specific  (cytosol)

228. Triglycerol synthesis (TRIGS_SC)
   0.02 Decanoyl-CoA (n-C10:0CoA) + 0.06 Dodecanoyl-CoA (n-C12:0CoA) + 0.17 Hexadecenoyl-CoA (n-C16:1CoA) + 0.24 Octadecenoyl-CoA (n-C18:1CoA) + 0.27 Palmitoyl-CoA (n-C16:0CoA) + 0.05 Stearoyl-CoA (n-C18:0CoA) + 0.1 Tetradecanoyl-CoA (n-C14:0CoA) + 0.01 1 2 Diacylglycerol yeast specific + 0.09 Octadecynoyl CoA n C182CoA <-> Coenzyme A + 0.01 Triglyceride yeast specific  (cytosol)

229. Long-chain acyl-CoA synthetase (18:0) (FACOAL180_1)
   ATP + Coenzyme A + Octadecanoate (n-C18:0) <-> AMP + Diphosphate + Octadecanoyl-coa  (cytosol)

230. Glycerol-3-phosphate acyltransferase (C16:0) (G3PAT160h), EC 2.3.1.15
   Glycerol 3-phosphate + Palmitoyl-ACP (n-C16:0ACP) <-> 1-hexadecanoyl-sn-glycerol 3-phosphate + Acyl carrier protein  (chloroplast)

231. 1-hexadecanoyl-sn-glycerol 3-phosphate O-acyltransferase ((9Z)-C18:1) (ACP substrate) (AGPAT1601819Zh)
   1-hexadecanoyl-sn-glycerol 3-phosphate + Cis-octadec-9-enoyl-[acyl-carrier protein] ((9Z)-n-C18:1) <-> Acyl carrier protein + 1-hexadecanoyl,2-(9Z)-octadecenoyl-sn-glycerol 3-phosphate  (chloroplast)

232. 1-hexadecanoyl-sn-glycerol 3-phosphate O-acyltransferase (n-C16:0) (ACP substrate) (AGPAT160h), EC 2.3.1.51
   1-hexadecanoyl-sn-glycerol 3-phosphate + Palmitoyl-ACP (n-C16:0ACP) <-> Acyl carrier protein + 1,2-dihexadecanoyl-sn-glycerol 3-phosphate  (chloroplast)

233. 1-octadecanoyl-sn-glycerol 3-phosphate O-acyltransferase ((9Z)-C18:1) (ACP substrate) (AGPAT1801819Zh)
   1-octadecanoyl-sn-glycerol 3-phosphate + Cis-octadec-9-enoyl-[acyl-carrier protein] ((9Z)-n-C18:1) <-> Acyl carrier protein + 1-octadecanoyl,2-(9Z)-octadecenoyl-sn-glycerol 3-phosphate  (chloroplast)

234. 1-octadec-11-enoyl-sn-glycerol 3-phosphate O-acyltransferase (n-C16:0) (ACP substrate) (AGPAT18111Z160h)
   1-octadec-11-enoyl-sn-glycerol 3-phosphate + Palmitoyl-ACP (n-C16:0ACP) <-> Acyl carrier protein + 1-(11Z)-octadecenoyl,2-hexadecanoyl-sn-glycerol 3-phosphate  (chloroplast)

235. 1-octadec-11-enoyl-sn-glycerol 3-phosphate O-acyltransferase ((9Z)-C18:1) (ACP substrate) (AGPAT18111Z1819Zh)
   1-octadec-11-enoyl-sn-glycerol 3-phosphate + Cis-octadec-9-enoyl-[acyl-carrier protein] ((9Z)-n-C18:1) <-> Acyl carrier protein + 1-(11Z)-octadecenoyl,2-(9Z)-octadecenoyl-sn-glycerol 3-phosphate  (chloroplast)

236. 1-octadec-9-enoyl-sn-glycerol 3-phosphateO-acyltransferase (n-C16:0) (ACP substrate) (AGPAT1819Z160h)
   1-octadec-9-enoyl-sn-glycerol 3-phosphate + Palmitoyl-ACP (n-C16:0ACP) <-> Acyl carrier protein + 1-(9Z)-octadecenoyl,2-hexadecanoyl-sn-glycerol 3-phosphate  (chloroplast)

237. 1-octadec-9-enoyl-sn-glycerol 3-phosphateO-acyltransferase ((9Z)-C16:1) (ACP substrate) (AGPAT1819Z1619Zh)
   1-octadec-9-enoyl-sn-glycerol 3-phosphate + Cis-hexadec-9-enoyl-[acyl-carrier protein] (n-C16:1) <-> Acyl carrier protein + 1-(9Z)-octadecenoyl,2-(9Z)-hexadecenoyl-sn-glycerol 3-phosphate  (chloroplast)

238. 1-octadec-9-enoyl-sn-glycerol 3-phosphateO-acyltransferase ((11Z)-C18:1) (ACP substrate) (AGPAT1819Z18111Zh)
   1-octadec-9-enoyl-sn-glycerol 3-phosphate + Cis-octadec-11-enoyl-[acyl-carrier protein] (n-C18:1) <-> Acyl carrier protein + 1-(9Z)-octadecenoyl,2-(11Z)-octadecenoyl-sn-glycerol 3-phosphate  (chloroplast)

239. 1-octadec-9-enoyl-sn-glycerol 3-phosphateO-acyltransferase ((9Z)-C18:1) (ACP substrate) (AGPAT1819Z1819Zh)
   1-octadec-9-enoyl-sn-glycerol 3-phosphate + Cis-octadec-9-enoyl-[acyl-carrier protein] ((9Z)-n-C18:1) <-> Acyl carrier protein + 1,2-di-(9Z)-octadecenoyl-sn-glycerol 3-phosphate  (chloroplast)

240. Glycerol-3-phosphate acyltransferase (C18:0) (G3PAT180h), EC 2.3.1.15
   Glycerol 3-phosphate + Octadecanoyl-ACP (n-C18:0ACP) <-> 1-octadecanoyl-sn-glycerol 3-phosphate + Acyl carrier protein  (chloroplast)

241. Glycerol-3-phosphate acyltransferase ((9Z)-C18:1) (G3PAT1819Zh)
   Glycerol 3-phosphate + Cis-octadec-9-enoyl-[acyl-carrier protein] ((9Z)-n-C18:1) <-> 1-octadec-9-enoyl-sn-glycerol 3-phosphate + Acyl carrier protein  (chloroplast)

242. Glycerol-3-phosphate acyltransferase ((11Z)-C18:1) (G3PAT181h), EC 2.3.1.15
   Glycerol 3-phosphate + Cis-octadec-11-enoyl-[acyl-carrier protein] (n-C18:1) <-> 1-octadec-11-enoyl-sn-glycerol 3-phosphate + Acyl carrier protein  (chloroplast)

243. Diacylglycerol kinase (18:1(9Z)/18:1(9Z)), chloroplast (DAGK1819Z1819Zh)
   1,2-Diacyl-sn-glycerol (1,2-di-(9Z)-octadecenoyl, 18:1(9Z)/18:1(9Z)) + ATP <-> ADP + H+ + 1,2-di-(9Z)-octadecenoyl-sn-glycerol 3-phosphate  (chloroplast)

244. Phosphatidate phosphatase (18:1(9Z)/18:1(9Z)), chloroplast (PAPA1819Z1819Zh)
   H2O + 1,2-di-(9Z)-octadecenoyl-sn-glycerol 3-phosphate <-> 1,2-Diacyl-sn-glycerol (1,2-di-(9Z)-octadecenoyl, 18:1(9Z)/18:1(9Z)) + Phosphate  (chloroplast)

245. Diacylglycerol kinase (18:1(9Z)/18:1(11Z)), chloroplast (DAGK1819Z18111Zh)
   1,2-Diacyl-sn-glycerol (1-(9Z)-octadecenoyl,2-(11Z)-octadecenoyl, 18:1(9Z)/18:1(11Z)) + ATP <-> ADP + H+ + 1-(9Z)-octadecenoyl,2-(11Z)-octadecenoyl-sn-glycerol 3-phosphate  (chloroplast)

246. Phosphatidate phosphatase (18:1(9Z)/18:1(11Z)), chloroplast (PAPA1819Z18111Zh)
   H2O + 1-(9Z)-octadecenoyl,2-(11Z)-octadecenoyl-sn-glycerol 3-phosphate <-> 1,2-Diacyl-sn-glycerol (1-(9Z)-octadecenoyl,2-(11Z)-octadecenoyl, 18:1(9Z)/18:1(11Z)) + Phosphate  (chloroplast)

247. Diacylglycerol kinase (18:1(9Z)/16:1(9Z)) (DAGK1819Z1619Zh)
   1,2-Diacyl-sn-glycerol (1-(9Z)-octadecenoyl,2-(9Z)-hexadecenoyl, 18:1(9Z)/16:1(9Z)) + ATP <-> ADP + H+ + 1-(9Z)-octadecenoyl,2-(9Z)-hexadecenoyl-sn-glycerol 3-phosphate  (chloroplast)

248. Phosphatidate phosphatase (18:1(9Z)/16:1(9Z)) (PAPA1819Z1619Zh)
   H2O + 1-(9Z)-octadecenoyl,2-(9Z)-hexadecenoyl-sn-glycerol 3-phosphate <-> 1,2-Diacyl-sn-glycerol (1-(9Z)-octadecenoyl,2-(9Z)-hexadecenoyl, 18:1(9Z)/16:1(9Z)) + Phosphate  (chloroplast)

249. Monogalactosyldiacylglycerol synthase (18:1(9Z)/16:1(9Z)) (MGDGS1819Z1619Z)
   1,2-Diacyl-sn-glycerol (1-(9Z)-octadecenoyl,2-(9Z)-hexadecenoyl, 18:1(9Z)/16:1(9Z)) + UDPgalactose <-> H+ + Monogalactosyldiacylglycerol (1-(9Z)-octadecenoyl,2-(9Z)-hexadecenoyl, 18:1(9Z)/16:1(9Z)) + UDP  (chloroplast)

250. Digalactosyl-diacylglycerol galactohydrolase (18:1(9Z)/16:1(9Z)) (DGDGGH1819Z1619Z)
   Digalactosyldiacylglycerol (1-(9Z)-octadecenoyl,2-(9Z)-hexadecenoyl, 18:1(9Z)/16:1(9Z)) + H2O <-> D-Galactose + Monogalactosyldiacylglycerol (1-(9Z)-octadecenoyl,2-(9Z)-hexadecenoyl, 18:1(9Z)/16:1(9Z))  (chloroplast)

251. Digalactosyl-diacylglycerol galactohydrolase (18:1(9Z)/16:0) (DGDGGH1819Z160)
   Digalactosyldiacylglycerol (1-(9Z)-octadecenoyl,2-hexadecanoyl, 18:1(9Z)/16:0) + H2O <-> D-Galactose + Monogalactosyldiacylglycerol (1-(9Z)-octadecenoyl,2-hexadecanoyl, 18:1(9Z)/16:0)  (chloroplast)

252. Digalactosyl-diacylglycerol galactohydrolase (18:1(9Z)/16:1(7Z)) (DGDGGH1819Z1617Z)
   Digalactosyldiacylglycerol (1-(9Z)-octadecenoyl,2-(7Z)-hexadecenoyl, 18:1(9Z)/16:1(7Z)) + H2O <-> D-Galactose + Monogalactosyldiacylglycerol (1-(9Z)-octadecenoyl,2-(7Z)-hexadecenoyl, 18:1(9Z)/16:1(7Z))  (chloroplast)

253. Digalactosyl-diacylglycerol galactohydrolase (18:1(9Z)/16:2(7Z,10Z)) (DGDGGH1819Z1627Z10Z)
   Digalactosyldiacylglycerol (1-(9Z)-octadecenoyl,2-(7Z,10Z)-hexadecadienoyl, 18:1(9Z)/16:2(7Z,10Z)) + H2O <-> D-Galactose + Monogalactosyldiacylglycerol (1-(9Z)-octadecenoyl,2-(7Z,10Z)-hexadecadienoyl, 18:1(9Z)/16:2(7Z,10Z))  (chloroplast)

254. Digalactosyl-diacylglycerol galactohydrolase (18:1(9Z)/16:3(7Z,10Z,13Z)) (DGDGGH1819Z1637Z10Z13Z)
   Digalactosyldiacylglycerol (1-(9Z)-octadecenoyl,2-(7Z,10Z,13Z)-hexadecatrienoyl, 18:1(9Z)/16:3(7Z,10Z,13Z)) + H2O <-> D-Galactose + Monogalactosyldiacylglycerol (1-(9Z)-octadecenoyl,2-(7Z,10Z,13Z)-hexadecatrienoyl, 18:1(9Z)/16:3(7Z,10Z,13Z))  (chloroplast)

255. Digalactosyl-diacylglycerol galactohydrolase (18:2(9Z,12Z)/16:0) (DGDGGH1829Z12Z160)
   Digalactosyldiacylglycerol (1-(9Z,12Z)-octadecadienoyl,2-hexadecanoyl, 18:2(9Z,12Z)/16:0) + H2O <-> D-Galactose + Monogalactosyldiacylglycerol (1-(9Z,12Z)-octadecadienoyl,2-hexadecanoyl, 18:2(9Z,12Z)/16:0)  (chloroplast)

256. Digalactosyl-diacylglycerol galactohydrolase (18:2(9Z,12Z)/16:1(7Z)) (DGDGGH1829Z12Z1617Z)
   Digalactosyldiacylglycerol (1-(9Z,12Z)-octadecadienoyl,2-(7Z)-hexadecenoyl, 18:2(9Z,12Z)/16:1(7Z)) + H2O <-> D-Galactose + Monogalactosyldiacylglycerol (1-(9Z,12Z)-octadecadienoyl,2-(7Z)-hexadecenoyl, 18:2(9Z,12Z)/16:1(7Z))  (chloroplast)

257. Digalactosyl-diacylglycerol galactohydrolase (18:2(9Z,12Z)/16:1(9Z)) (DGDGGH1829Z12Z1619Z)
   Digalactosyldiacylglycerol (1-(9Z,12Z)-octadecadienoyl,2-(9Z)-hexadecenoyl, 18:2(9Z,12Z)/16:1(9Z)) + H2O <-> D-Galactose + Monogalactosyldiacylglycerol (1-(9Z,12Z)-octadecadienoyl,2-(9Z)-hexadecenoyl, 18:2(9Z,12Z)/16:1(9Z))  (chloroplast)

258. Digalactosyl-diacylglycerol galactohydrolase (18:2(9Z,12Z)/16:2(7Z,10)) (DGDGGH1829Z12Z1627Z10Z)
   Digalactosyldiacylglycerol (1-(9Z,12Z)-octadecadienoyl,2-(7Z,10Z)-hexadecadienoyl, 18:2(9Z,12Z)/16:2(7Z,10Z)) + H2O <-> D-Galactose + Monogalactosyldiacylglycerol (1-(9Z,12Z)-octadecadienoyl,2-(7Z,10Z)-hexadecadienoyl, 18:2(9Z,12Z)/16:2(7Z,10Z))  (chloroplast)

259. Digalactosyl-diacylglycerol galactohydrolase (18:2(9Z,12Z)/16:3(4Z,7Z,10Z)) (DGDGGH1829Z12Z1634Z7Z10Z)
   Digalactosyldiacylglycerol (1-(9Z,12Z)-octadecadienoyl,2-(4Z,7Z,10Z)-hexadecatrienoyl, 18:2(9Z,12Z)/16:3(4Z,7Z,10Z)) + H2O <-> D-Galactose + Monogalactosyldiacylglycerol (1-(9Z,12Z)-octadecadienoyl,2-(4Z,7Z,10Z)-hexadecatrienoyl, 18:2(9Z,12Z)/16:3(4Z,7Z,10Z))  (chloroplast)

260. Digalactosyl-diacylglycerol galactohydrolase (18:2(9Z,12Z)/16:3(7Z,10Z,13Z)) (DGDGGH1829Z12Z1637Z10Z13Z)
   Digalactosyldiacylglycerol (1-(9Z,12Z)-octadecadienoyl,2-(7Z,10Z,13Z)-hexadecatrienoyl, 18:2(9Z,12Z)/16:3(7Z,10Z,13Z)) + H2O <-> D-Galactose + Monogalactosyldiacylglycerol (1-(9Z,12Z)-octadecadienoyl,2-(7Z,10Z,13Z)-hexadecatrienoyl, 18:2(9Z,12Z)/16:3(7Z,10Z,13Z))  (chloroplast)

261. Digalactosyl-diacylglycerol galactohydrolase (18:3(9Z,12Z,15Z)/16:0) (DGDGGH1839Z12Z15Z160)
   Digalactosyldiacylglycerol (1-(9Z,12Z,15Z)-octadecatrienoyl,2-hexadecanoyl, 18:3(9Z,12Z,15Z)/16:0) + H2O <-> D-Galactose + Monogalactosyldiacylglycerol (1-(9Z,12Z,15Z)-octadecatrienoyl,2-hexadecanoyl, 18:3(9Z,12Z,15Z)/16:0)  (chloroplast)

262. Digalactosyl-diacylglycerol galactohydrolase (18:3(9Z,12Z,15Z)/16:2(7Z,10)) (DGDGGH1839Z12Z15Z1627Z10Z)
   Digalactosyldiacylglycerol (1-(9Z,12Z,15Z)-octadecatrienoyl,2-(7Z,10Z)-hexadecadienoyl, 18:3(9Z,12Z,15Z)/16:2(7Z,10Z)) + H2O <-> D-Galactose + Monogalactosyldiacylglycerol (1-(9Z,12Z,15Z)-octadecatrienoyl,2-(7Z,10Z)-hexadecadienoyl, 18:3(9Z,12Z,15Z)/16:2(7Z,10Z))  (chloroplast)

263. Digalactosyl-diacylglycerol galactohydrolase (18:3(9Z,12Z,15Z)/16:3(4Z,7Z,10Z)) (DGDGGH1839Z12Z15Z1634Z7Z10Z)
   Digalactosyldiacylglycerol (1-(9Z,12Z,15Z)-octadecatrienoyl,2-(4Z,7Z,10Z)-hexadecatrienoyl, 18:3(9Z,12Z,15Z)/16:3(4Z,7Z,10Z)) + H2O <-> D-Galactose + Monogalactosyldiacylglycerol (1-(9Z,12Z,15Z)-octadecatrienoyl,2-(4Z,7Z,10Z)-hexadecatrienoyl, 18:3(9Z,12Z,15Z)/16:3(4Z,7Z,10Z))  (chloroplast)